A KEGG organism pathway
Organism: Nicotiana attenuata (coyote tobacco) (Eukaryotes > Plants > Eudicots > Nightshade family) (part 7 of 14)
The steps and any description are KEGG's general ones. This genome's genes are matched to them by orthology.

Reaction sequence 98 (genes listed for only part of it)
Step 6: Uroporphyrinogen III <=> Precorrin 2. 2 S-Adenosyl-L-methionine + Uroporphyrinogen III <=> 2 S-Adenosyl-L-homocysteine + Precorrin 2 (R03194, EC 2.1.1.107). Catalysed by uroporphyrin-III C-methyltransferase: 109225344.
Step 7: Precorrin 2 <=> Sirohydrochlorin. Reaction R03947. No gene is listed for this step.
Step 8: Sirohydrochlorin <=> Siroheme. Siroheme + 2 H+ <=> Fe2+ + Sirohydrochlorin (R02864, EC 4.99.1.4). Catalysed by sirohydrochlorin ferrochelatase: 109230744.

Reaction sequence 99 (genes listed for only part of it)
Step 1: AMP <=> IMP. AMP + H2O <=> IMP + Ammonia (R00181, EC 3.5.4.6). Catalysed by AMP deaminase: 109218251, 109241555.
Step 2: IMP <=> Inosine. IMP + H2O <=> Inosine + Orthophosphate (R01126, EC 3.1.3.5). Catalysed by 5'/3'-nucleotidase: 109207220, 109211432, 109212736, 109225645.
Step 3: From the substrate of step 1: AMP <=> Adenosine. AMP + H2O <=> Adenosine + Orthophosphate (R00183, EC 3.1.3.5). Catalysed by 5'/3'-nucleotidase: 109207220, 109211432, 109212736, 109225645.
Step 4: Adenosine <=> Inosine. Reaction R01560. No gene is listed for this step.
Step 5: Inosine <=> Hypoxanthine. Reaction R01863. No gene is listed for this step.
Step 6: Hypoxanthine <=> Xanthine. Hypoxanthine + NAD+ + H2O <=> Xanthine + NADH + H+ (R01768, EC 1.17.1.4). Catalysed by xanthine dehydrogenase/oxidase: 109241093. Alternatively: Hypoxanthine + Oxygen + H2O <=> Xanthine + Hydrogen peroxide (R01769, EC 1.17.3.2). Catalysed by xanthine dehydrogenase/oxidase: 109241093.
Step 7: Xanthine <=> Urate. Xanthine + NAD+ + H2O <=> Urate + NADH + H+ (R02103, EC 1.17.1.4). Catalysed by xanthine dehydrogenase/oxidase: 109241093. Alternatively: Xanthine + H2O + Oxygen <=> Urate + Hydrogen peroxide (R02107, EC 1.17.3.2). Catalysed by xanthine dehydrogenase/oxidase: 109241093.

Reaction sequence 100 (genes listed for only part of it)
Step 1: UDP-N-acetyl-alpha-D-glucosamine <=> UDP-3-O-(3-hydroxytetradecanoyl)-N-acetylglucosamine. (3R)-3-Hydroxytetradecanoyl-[acyl-carrier protein] + UDP-N-acetyl-alpha-D-glucosamine <=> Acyl-carrier protein + UDP-3-O-(3-hydroxytetradecanoyl)-N-acetylglucosamine (R04567, EC 2.3.1.129). Catalysed by UDP-N-acetylglucosamine acyltransferase: 109225208.
Step 2: UDP-3-O-(3-hydroxytetradecanoyl)-N-acetylglucosamine <=> UDP-3-O-(3-hydroxytetradecanoyl)-D-glucosamine. Reaction R04587. No gene is listed for this step.
Step 3: UDP-3-O-(3-hydroxytetradecanoyl)-D-glucosamine <=> UDP-2,3-bis(3-hydroxytetradecanoyl)glucosamine. UDP-3-O-(3-hydroxytetradecanoyl)-D-glucosamine + (3R)-3-Hydroxytetradecanoyl-[acyl-carrier protein] <=> UDP-2,3-bis(3-hydroxytetradecanoyl)glucosamine + Acyl-carrier protein (R04550, EC 2.3.1.191). Catalysed by UDP-3-O-[3-hydroxymyristoyl] glucosamine N-acyltransferase: 109243005.
Step 4: UDP-2,3-bis(3-hydroxytetradecanoyl)glucosamine <=> Lipid X. Reaction R04549. No gene is listed for this step.
Step 5: UDP-2,3-bis(3-hydroxytetradecanoyl)glucosamine + Lipid X <=> Lipid A disaccharide. UDP-2,3-bis(3-hydroxytetradecanoyl)glucosamine + Lipid X <=> UDP + Lipid A disaccharide (R04606, EC 2.4.1.182). Catalysed by lipid-A-disaccharide synthase: 109205910, 109228684.
Step 6: Lipid A disaccharide <=> 2,3,2'3'-Tetrakis(3-hydroxytetradecanoyl)-D-glucosaminyl-1,6-beta-D-glucosamine 1,4'-bisphosphate. ATP + Lipid A disaccharide <=> ADP + 2,3,2'3'-Tetrakis(3-hydroxytetradecanoyl)-D-glucosaminyl-1,6-beta-D-glucosamine 1,4'-bisphosphate (R04657, EC 2.7.1.130). Catalysed by tetraacyldisaccharide 4'-kinase: 109220260.
Step 7: 2,3,2'3'-Tetrakis(3-hydroxytetradecanoyl)-D-glucosaminyl-1,6-beta-D-glucosamine 1,4'-bisphosphate <=> 3-Deoxy-D-manno-octulosonyl-lipid IV(A). 2,3,2'3'-Tetrakis(3-hydroxytetradecanoyl)-D-glucosaminyl-1,6-beta-D-glucosamine 1,4'-bisphosphate + CMP-3-deoxy-D-manno-octulosonate <=> 3-Deoxy-D-manno-octulosonyl-lipid IV(A) + CMP (R04658, EC 2.4.99.12). Catalysed by 3-deoxy-D-manno-octulosonic-acid transferase: 109239476.
Step 8: 3-Deoxy-D-manno-octulosonyl-lipid IV(A) <=> KDO2-lipid IVA. 3-Deoxy-D-manno-octulosonyl-lipid IV(A) + CMP-3-deoxy-D-manno-octulosonate <=> KDO2-lipid IVA + CMP (R05074, EC 2.4.99.13). Catalysed by 3-deoxy-D-manno-octulosonic-acid transferase: 109239476.
Step 9: KDO2-lipid IVA <=> Lauroyl-KDO2-lipid IV(A). Reaction R05146. No gene is listed for this step.
Step 10: Lauroyl-KDO2-lipid IV(A) <=> KDO2-lipid A. Reaction R05075. No gene is listed for this step.

Reaction sequence 101
Step 1: Propanoyl-CoA <=> Propenoyl-CoA. Propanoyl-CoA + Oxygen <=> Propenoyl-CoA + Hydrogen peroxide (R12356, EC 1.3.3.6). Catalysed by acyl-CoA oxidase: 109209023, 109209299, 109219071, 109233299, 109241670.
Step 2: Propenoyl-CoA <=> 3-Hydroxypropionyl-CoA. 3-Hydroxypropionyl-CoA <=> Propenoyl-CoA + H2O (R03045, EC 4.2.1.17). Catalysed by enoyl-CoA hydratase: 109210931.
Step 3: 3-Hydroxypropionyl-CoA <=> 3-Hydroxypropanoate. 3-Hydroxypropanoate + CoA <=> 3-Hydroxypropionyl-CoA + H2O (R03158, EC 3.1.2.4). Catalysed by 3-hydroxyisobutyryl-CoA hydrolase: 109208629, 109208966, 109220829, 109226617, 109228569, 109237245, 109237814, 109239899, 109240924.
Step 4: 3-Hydroxypropanoate <=> 3-Oxopropanoate. 3-Hydroxypropanoate + NAD+ <=> 3-Oxopropanoate + NADH + H+ (R01608, EC 1.1.1.59). Catalysed by 3-hydroxyisobutyrate/3-hydroxypropionate dehydrogenase: 109234219.
Step 5: 3-Oxopropanoate <=> Acetyl-CoA. 3-Oxopropanoate + CoA + NAD+ <=> Acetyl-CoA + CO2 + NADH + H+ (R00705, EC 1.2.1.18, 1.2.1.27). Catalysed by malonate-semialdehyde dehydrogenase (acetylating) / methylmalonate-semialdehyde dehydrogenase: 109211462, 109211463. Alternatively: 3-Oxopropanoate + CoA + NADP+ <=> Acetyl-CoA + CO2 + NADPH + H+ (R00706, EC 1.2.1.18). Catalysed by malonate-semialdehyde dehydrogenase (acetylating) / methylmalonate-semialdehyde dehydrogenase: 109211462, 109211463.

Reaction sequence 102 (genes listed for only part of it)
Step 1: Xanthine <=> Urate. Reaction R02103 (109241093), as in step 7 of reaction sequence 99. Alternatively: Reaction R02107 (109241093), as in step 7 of reaction sequence 99.
Step 2: Urate <=> 5-Hydroxyisourate. Urate + Oxygen + H2O <=> 5-Hydroxyisourate + Hydrogen peroxide (R02106, EC 1.7.3.3). Catalysed by urate oxidase: 109212210.
Step 3: 5-Hydroxyisourate <=> 5-Hydroxy-2-oxo-4-ureido-2,5-dihydro-1H-imidazole-5-carboxylate. 5-Hydroxyisourate + H2O <=> 5-Hydroxy-2-oxo-4-ureido-2,5-dihydro-1H-imidazole-5-carboxylate (R06601, EC 3.5.2.17). Catalysed by 5-hydroxyisourate hydrolase / 2-oxo-4-hydroxy-4-carboxy-5-ureidoimidazoline decarboxylase: 109239898.
Step 4: 5-Hydroxy-2-oxo-4-ureido-2,5-dihydro-1H-imidazole-5-carboxylate <=> (S)-Allantoin. 5-Hydroxy-2-oxo-4-ureido-2,5-dihydro-1H-imidazole-5-carboxylate <=> (S)-Allantoin + CO2 (R06604, EC 4.1.1.97). Catalysed by 5-hydroxyisourate hydrolase / 2-oxo-4-hydroxy-4-carboxy-5-ureidoimidazoline decarboxylase: 109239898.
Step 5: (S)-Allantoin <=> Allantoate. (S)-Allantoin + H2O <=> Allantoate (R02425, EC 3.5.2.5). Catalysed by allantoinase: 109244144.
Step 6: Allantoate <=> Urea. Reaction R02422. No gene is listed for this step.

Reaction sequence 103 (genes listed for only part of it)
Step 1: 4-Hydroxybenzoate + all-trans-Polyprenyl diphosphate <=> 4-Hydroxy-3-polyprenylbenzoate. all-trans-Polyprenyl diphosphate + 4-Hydroxybenzoate <=> 4-Hydroxy-3-polyprenylbenzoate + Diphosphate (R05000, EC 2.5.1.39). Catalysed by 4-hydroxybenzoate polyprenyltransferase: 109223752.
Step 2: 4-Hydroxy-3-polyprenylbenzoate <=> 3,4-Dihydroxy-5-polyprenylbenzoate. 4-Hydroxy-3-polyprenylbenzoate + 2 Reduced [2Fe-2S] ferredoxin + Oxygen + 2 H+ <=> 3,4-Dihydroxy-5-polyprenylbenzoate + 2 Oxidized [2Fe-2S] ferredoxin + H2O (R08770, EC 1.14.15.45). Catalysed by 4-hydroxy-3-polyprenylbenzoate 5-hydroxylase / 2-methoxy-6-polyprenylphenol 4-hydroxylase: 109214282.
Step 3: 3,4-Dihydroxy-5-polyprenylbenzoate <=> 3-Methoxy-4-hydroxy-5-polyprenylbenzoate. 3,4-Dihydroxy-5-polyprenylbenzoate + S-Adenosyl-L-methionine <=> 3-Methoxy-4-hydroxy-5-polyprenylbenzoate + S-Adenosyl-L-homocysteine (R08771, EC 2.1.1.114). Catalysed by polyprenyldihydroxybenzoate methyltransferase / 3-demethylubiquinol 3-O-methyltransferase: 109228760.
Step 4: 3-Methoxy-4-hydroxy-5-polyprenylbenzoate <=> 2-Polyprenyl-6-methoxyphenol. Reaction R08772. No gene is listed for this step.
Step 5: 2-Polyprenyl-6-methoxyphenol <=> 2-Methoxy-6-all-trans-polyprenyl-1,4-benzoquinol. 2-Polyprenyl-6-methoxyphenol + 2 Reduced [2Fe-2S] ferredoxin + Oxygen + 2 H+ <=> 2-Methoxy-6-all-trans-polyprenyl-1,4-benzoquinol + 2 Oxidized [2Fe-2S] ferredoxin + H2O (R13426, EC 1.14.15.46). Catalysed by 4-hydroxy-3-polyprenylbenzoate 5-hydroxylase / 2-methoxy-6-polyprenylphenol 4-hydroxylase: 109214282.
Step 6: 2-Methoxy-6-all-trans-polyprenyl-1,4-benzoquinol <=> 5-Methoxy-2-methyl-3-(all-trans-polyprenyl)benzene-1,4-diol. S-Adenosyl-L-methionine + 2-Methoxy-6-all-trans-polyprenyl-1,4-benzoquinol <=> S-Adenosyl-L-homocysteine + 5-Methoxy-2-methyl-3-(all-trans-polyprenyl)benzene-1,4-diol (R09737, EC 2.1.1.201). Catalysed by 2-methoxy-6-polyprenyl-1,4-benzoquinol methylase: 109206205.
Step 7: 5-Methoxy-2-methyl-3-(all-trans-polyprenyl)benzene-1,4-diol => 2-Polyprenyl-3-methyl-6-methoxy-1,4-benzoquinone. Reaction R13456. No gene is listed for this step.
Step 8: 2-Polyprenyl-3-methyl-6-methoxy-1,4-benzoquinone <=> 2-Polyprenyl-3-methyl-5-hydroxy-6-methoxy-1,4-benzoquinone. Reaction R13408. No gene is listed for this step.
Step 9: 2-Polyprenyl-3-methyl-5-hydroxy-6-methoxy-1,4-benzoquinone <=> Ubiquinone. 2-Polyprenyl-3-methyl-5-hydroxy-6-methoxy-1,4-benzoquinone + S-Adenosyl-L-methionine <=> Ubiquinone + S-Adenosyl-L-homocysteine (R08781, EC 2.1.1.64). Catalysed by polyprenyldihydroxybenzoate methyltransferase / 3-demethylubiquinol 3-O-methyltransferase: 109228760.

Reaction sequence 104 (genes listed for only part of it)
Step 1: Ammonia <=> L-Glutamine. ATP + L-Glutamate + Ammonia <=> ADP + Orthophosphate + L-Glutamine (R00253, EC 6.3.1.2). Catalysed by glutamine synthetase: 109206023, 109206151, 109215123, 109220189, 109223546.
Step 2: L-Glutamine <=> Carbamoyl phosphate. 2 ATP + L-Glutamine + HCO3- + H2O <=> 2 ADP + Orthophosphate + L-Glutamate + Carbamoyl phosphate (R00575, EC 6.3.5.5). Catalysed by carbamoyl-phosphate synthase large subunit: 109208895, 109234345; carbamoyl-phosphate synthase small subunit: 109211295.
Step 3: Carbamoyl phosphate <=> L-Citrulline. Reaction R01398 (109207775, 109229362), as in step 1 of reaction sequence 78.
Step 4: L-Citrulline <=> N-(L-Arginino)succinate. Reaction R01954 (109226895), as in step 2 of reaction sequence 78.
Step 5: N-(L-Arginino)succinate <=> L-Arginine. Reaction R01086 (109238955), as in step 3 of reaction sequence 78.
Step 6: L-Arginine <=> CO2 + Ammonia. Reaction R13308. No gene is listed for this step.

Reaction sequence 105 (genes listed for only part of it)
Step 1: D-Glucose 1-phosphate <=> UDP-glucose. Reaction R00289 (109216357, 109225282, 109239843, 109234273, 109232255), as in step 1 of reaction sequence 47.
Step 2: UDP-glucose <=> UDP-glucuronate. Reaction R00286 (109212520, 109218818, 109227483, 109234574, 109242584), as in step 1 of reaction sequence 79.
Step 3: UDP-glucuronate <=> beta-D-Glucuronoside. Reaction R01383. No gene is listed for this step.
Step 4: beta-D-Glucuronoside <=> D-Glucuronate. Reaction R01478. No gene is listed for this step.
Step 5: D-Glucuronate <=> L-Gulonate. L-Gulonate + NADP+ <=> D-Glucuronate + NADPH + H+ (R01481, EC 1.1.1.2). Catalysed by alcohol dehydrogenase (NADP+): 109229463, 109229579.
Step 6: L-Gulonate <=> L-Gulono-1,4-lactone. Reaction R02933. No gene is listed for this step.
Step 7: L-Gulono-1,4-lactone => Ascorbate. L-Gulono-1,4-lactone + Oxygen <=> L-xylo-Hexulonolactone + Hydrogen peroxide (R03184, EC 1.1.3.8). Catalysed by L-gulonolactone oxidase: 109213786, 109214899, 109229242. Then: Ascorbate <=> L-xylo-Hexulonolactone (R00647). Non-enzymatic. Alternatively: L-Gulono-1,4-lactone + Oxygen <=> Ascorbate + Hydrogen peroxide (R10053, EC 1.1.3.8). Catalysed by L-gulonolactone oxidase: 109213786, 109214899, 109229242.

Reaction sequence 106 (genes listed for only part of it)
Step 1: L-Valine <=> 3-Methyl-2-oxobutanoic acid. Reaction R01214 (109207780, 109211373, 109219791, 109228853, 109233330, 109239465, 109244694), as in step 5 of reaction sequence 11.
Step 2: 3-Methyl-2-oxobutanoic acid <=> 2-Dehydropantoate. 5,10-Methylenetetrahydrofolate + 3-Methyl-2-oxobutanoic acid + H2O <=> Tetrahydrofolate + 2-Dehydropantoate (R01226, EC 2.1.2.11). Catalysed by 3-methyl-2-oxobutanoate hydroxymethyltransferase: 109239192.
Step 3: 2-Dehydropantoate <=> (R)-Pantoate. Reaction R02472. No gene is listed for this step.
Step 4: New starting compound: L-Aspartate <=> beta-Alanine. L-Aspartate <=> beta-Alanine + CO2 (R00489, EC 4.1.1.15). Catalysed by glutamate decarboxylase: 109208698, 109209205, 109226563, 109236753.
Step 5: (R)-Pantoate + beta-Alanine <=> Pantothenate. ATP + (R)-Pantoate + beta-Alanine <=> AMP + Diphosphate + Pantothenate (R02473, EC 6.3.2.1). Catalysed by pantoate--beta-alanine ligase: 109210831.

Reaction sequence 107 (genes listed for only part of it)
Step 1: (6Z,9Z,12Z,15Z,18Z,21Z)-Tetracosahexaenoyl-CoA => (2E,6Z,9Z,12Z,15Z,18Z,21Z)-Tetracosaheptaenoyl-CoA. (6Z,9Z,12Z,15Z,18Z,21Z)-Tetracosahexaenoyl-CoA + Oxygen <=> (2E,6Z,9Z,12Z,15Z,18Z,21Z)-Tetracosaheptaenoyl-CoA + Hydrogen peroxide (R07934, EC 1.3.3.6). Catalysed by acyl-CoA oxidase: 109209023, 109209299, 109219071, 109233299, 109241670.
Step 2: (2E,6Z,9Z,12Z,15Z,18Z,21Z)-Tetracosaheptaenoyl-CoA => (3R,6Z,9Z,12Z,15Z,18Z,21Z)-3-Hydroxytetracosahexaenoyl-CoA. Reaction R07935. No gene is listed for this step.
Step 3: (3R,6Z,9Z,12Z,15Z,18Z,21Z)-3-Hydroxytetracosahexaenoyl-CoA => (6Z,9Z,12Z,15Z,18Z,21Z)-3-Oxotetracosahexaenoyl-CoA. Reaction R07936. No gene is listed for this step.
Step 4: (6Z,9Z,12Z,15Z,18Z,21Z)-3-Oxotetracosahexaenoyl-CoA => (4Z,7Z,10Z,13Z,16Z,19Z)-Docosahexaenoyl-CoA. (4Z,7Z,10Z,13Z,16Z,19Z)-Docosahexaenoyl-CoA + Acetyl-CoA <=> CoA + (6Z,9Z,12Z,15Z,18Z,21Z)-3-Oxotetracosahexaenoyl-CoA (R07937, EC 2.3.1.16). Catalysed by acetyl-CoA acyltransferase 1: 109220668, 109220781.
Step 5: New starting compound: (6Z,9Z,12Z,15Z,18Z)-Tetracosapentaenoyl-CoA => (2E,6Z,9Z,12Z,15Z,18Z)-Tetracosahexaenoyl-CoA. (6Z,9Z,12Z,15Z,18Z)-Tetracosapentaenoyl-CoA + Oxygen <=> (2E,6Z,9Z,12Z,15Z,18Z)-Tetracosahexaenoyl-CoA + Hydrogen peroxide (R07950, EC 1.3.3.6). Catalysed by acyl-CoA oxidase: 109209023, 109209299, 109219071, 109233299, 109241670.
Step 6: (2E,6Z,9Z,12Z,15Z,18Z)-Tetracosahexaenoyl-CoA => (3R,6Z,9Z,12Z,15Z,18Z)-3-Hydroxytetracosapentaenoyl-CoA. Reaction R07951. No gene is listed for this step.
Step 7: (3R,6Z,9Z,12Z,15Z,18Z)-3-Hydroxytetracosapentaenoyl-CoA => (6Z,9Z,12Z,15Z,18Z)-3-Oxotetracosapentaenoyl-CoA. Reaction R07952. No gene is listed for this step.
Step 8: (6Z,9Z,12Z,15Z,18Z)-3-Oxotetracosapentaenoyl-CoA => (4Z,7Z,10Z,13Z,16Z)-Docosapentaenoyl-CoA. (4Z,7Z,10Z,13Z,16Z)-Docosapentaenoyl-CoA + Acetyl-CoA <=> CoA + (6Z,9Z,12Z,15Z,18Z)-3-Oxotetracosapentaenoyl-CoA (R07953, EC 2.3.1.16). Catalysed by acetyl-CoA acyltransferase 1: 109220668, 109220781.

Reaction sequence 108 (genes listed for only part of it)
Step 1: L-Methionine <=> S-Adenosyl-L-methionine. Reaction R00177 (109210093, 109210603, 109214247, 109229653, 109233364, 109235709), as in step 1 of reaction sequence 17.
Step 2: S-Adenosyl-L-methionine <=> Nicotianamine. 3 S-Adenosyl-L-methionine <=> 3 5'-Methylthioadenosine + Nicotianamine (R00075, EC 2.5.1.43). Catalysed by nicotianamine synthase: 109223070, 109233844.
Step 3: Nicotianamine <=> 3''-Deamino-3''-oxonicotianamine. Reaction R07277. No gene is listed for this step.
Step 4: 3''-Deamino-3''-oxonicotianamine <=> 2'-Deoxymugineic acid. 2'-Deoxymugineic acid + NAD+ <=> 3''-Deamino-3''-oxonicotianamine + NADH + H+ (R07141, EC 1.1.1.285). Catalysed by 3''-deamino-3''-oxonicotianamine reductase: 109243383, 109243613. Alternatively: 2'-Deoxymugineic acid + NADP+ <=> 3''-Deamino-3''-oxonicotianamine + NADPH + H+ (R07142, EC 1.1.1.285). Catalysed by 3''-deamino-3''-oxonicotianamine reductase: 109243383, 109243613.
Step 5: 2'-Deoxymugineic acid <=> Mugineic acid. Reaction R07185. No gene is listed for this step.
Step 6: Mugineic acid <=> 3-Epihydroxymugineic acid. Reaction R07186. No gene is listed for this step.
Step 7: From the product of step 4: 2'-Deoxymugineic acid <=> 3-Epihydroxy-2'-deoxymugineic acid. Reaction R07187. No gene is listed for this step.
Step 8: 3-Epihydroxy-2'-deoxymugineic acid <=> 3-Epihydroxymugineic acid. Reaction R12826. No gene is listed for this step.

Reaction sequence 109 (genes listed for only part of it)
Step 1: 3-Methyl-2-oxobutanoic acid <=> 2-Dehydropantoate. Reaction R01226 (109239192), as in step 2 of reaction sequence 106.
Step 2: 2-Dehydropantoate <=> (R)-Pantoate. Reaction R02472. No gene is listed for this step.
Step 3: New starting compound: Spermine <=> 3-Aminopropanal. Spermine + Oxygen + H2O <=> Spermidine + 3-Aminopropanal + Hydrogen peroxide (R09076, EC 1.5.3.16, 1.5.3.17). Catalysed by spermine oxidase: 109207866, 109215569, 109228480; polyamine oxidase: 109236625; polyamine oxidase: 109226965, 109228574, 109240600, 109243515.
Step 4: 3-Aminopropanal <=> beta-Alanine. 3-Aminopropanal + NAD+ + H2O <=> beta-Alanine + NADH + H+ (R00904, EC 1.2.1.3). Catalysed by aldehyde dehydrogenase (NAD+): 109226769, 109227124, 109235412, 109240285, 109242120; aldehyde dehydrogenase family 7 member A1: 109212832.
Step 5: (R)-Pantoate + beta-Alanine <=> Pantothenate. Reaction R02473 (109210831), as in step 5 of reaction sequence 106.

Reaction sequence 110
Step 1: Chorismate <=> Prephenate. Reaction R01715 (109212745, 109242388), as in step 1 of reaction sequence 59.
Step 2: Prephenate <=> Phenylpyruvate. Prephenate <=> Phenylpyruvate + H2O + CO2 (R01373, EC 4.2.1.51, 4.2.1.91). Catalysed by arogenate/prephenate dehydratase: 109206115, 109210720, 109240142, 109245005.
Step 3: Phenylpyruvate <=> L-Phenylalanine. L-Phenylalanine + 2-Oxoglutarate <=> Phenylpyruvate + L-Glutamate (R00694, EC 2.6.1.1, 2.6.1.5, 2.6.1.9). Catalysed by aspartate aminotransferase, chloroplastic: 109214188; tyrosine aminotransferase: 109221888, 109223541, 109227275, 109227276, 109230869, 109239085, 109240631; histidinol-phosphate aminotransferase: 109219117, 109243340; aspartate aminotransferase, cytoplasmic: 109234188, 109241053; aspartate aminotransferase, mitochondrial: 109225049, 109233753; bifunctional aspartate aminotransferase and glutamate/aspartate-prephenate aminotransferase: 109237300.

Reaction sequence 111 (genes listed for only part of it)
Step 1: L-Methionine <=> S-Adenosyl-L-methionine. Reaction R00177 (109210093, 109210603, 109214247, 109229653, 109233364, 109235709), as in step 1 of reaction sequence 17.
Step 2: S-Adenosyl-L-methionine <=> S-Adenosyl-L-homocysteine. S-Adenosyl-L-methionine + DNA cytosine <=> S-Adenosyl-L-homocysteine + 5-Methylcytosine in DNA (R04858, EC 2.1.1.37). Catalysed by DNA (cytosine-5)-methyltransferase 1: 109205822, 109235780, 109240115, 109241305; DNA (cytosine-5)-methyltransferase 3: 109217400.
Step 3: S-Adenosyl-L-homocysteine <=> L-Homocysteine. S-Adenosyl-L-homocysteine + H2O <=> Adenosine + L-Homocysteine (R00192, EC 3.13.2.1). Catalysed by adenosylhomocysteinase: 109219843, 109243151.
Step 4: L-Serine + L-Homocysteine <=> L-Cystathionine. Reaction R01290. No gene is listed for this step.

Reaction sequence 112 (genes listed for only part of it)
Step 1: 1-Phosphatidyl-D-myo-inositol <=> 1-Phosphatidyl-1D-myo-inositol 4-phosphate. ATP + 1-Phosphatidyl-D-myo-inositol <=> ADP + 1-Phosphatidyl-1D-myo-inositol 4-phosphate (R03361, EC 2.7.1.67). Catalysed by phosphatidylinositol 4-kinase A: 109223550, 109227085; phosphatidylinositol 4-kinase B: 109216288, 109232532.
Step 2: 1-Phosphatidyl-1D-myo-inositol 4-phosphate <=> 1-Phosphatidyl-D-myo-inositol 4,5-bisphosphate. ATP + 1-Phosphatidyl-1D-myo-inositol 4-phosphate <=> ADP + 1-Phosphatidyl-D-myo-inositol 4,5-bisphosphate (R03469, EC 2.7.1.68). Catalysed by 1-phosphatidylinositol-4-phosphate 5-kinase: 109206296, 109207332, 109208075, 109208974, 109209610, 109218109, 109223498, 109229682, 109233060.
Step 3: 1-Phosphatidyl-D-myo-inositol 4,5-bisphosphate <=> D-myo-Inositol 1,4,5-trisphosphate. 1-Phosphatidyl-D-myo-inositol 4,5-bisphosphate + H2O <=> D-myo-Inositol 1,4,5-trisphosphate + 1,2-Diacyl-sn-glycerol (R03435, EC 3.1.4.11). Catalysed by phosphatidylinositol phospholipase C, delta: 109208164, 109216846, 109225170, 109230815, 109233385, 109238797, 109240105.
Step 4: D-myo-Inositol 1,4,5-trisphosphate <=> 1D-myo-Inositol 1,3,4,5-tetrakisphosphate. Reaction R03433. No gene is listed for this step.

Reaction sequence 113 (genes listed for only part of it)
Step 1: D-Ribulose 5-phosphate <=> D-Arabinose 5-phosphate. D-Arabinose 5-phosphate <=> D-Ribulose 5-phosphate (R01530, EC 5.3.1.13). Catalysed by arabinose-5-phosphate isomerase: 109207836.
Step 2: D-Arabinose 5-phosphate <=> 3-Deoxy-D-manno-octulosonate 8-phosphate. 3-Deoxy-D-manno-octulosonate 8-phosphate + Orthophosphate <=> Phosphoenolpyruvate + D-Arabinose 5-phosphate + H2O (R03254, EC 2.5.1.55). Catalysed by 2-dehydro-3-deoxyphosphooctonate aldolase (KDO 8-P synthase): 109205165.
Step 3: 3-Deoxy-D-manno-octulosonate 8-phosphate <=> 3-Deoxy-D-manno-octulosonate. Reaction R03350. No gene is listed for this step.
Step 4: 3-Deoxy-D-manno-octulosonate <=> CMP-3-deoxy-D-manno-octulosonate. CTP + 3-Deoxy-D-manno-octulosonate <=> Diphosphate + CMP-3-deoxy-D-manno-octulosonate (R03351, EC 2.7.7.38). Catalysed by 3-deoxy-manno-octulosonate cytidylyltransferase (CMP-KDO synthetase): 109228936, 109230746.

Reaction sequence 114 (genes listed for only part of it)
Step 1: Pyruvate <=> (R)-2-Methylmalate. Reaction R07399. No gene is listed for this step.
Step 2: (R)-2-Methylmalate <=> 2-Methylmaleate. (R)-2-Methylmalate <=> 2-Methylmaleate + H2O (R03896, EC 4.2.1.35). Catalysed by 3-isopropylmalate/(R)-2-methylmalate dehydratase large subunit: 109219614, 109232387, 109239310; 3-isopropylmalate/(R)-2-methylmalate dehydratase small subunit: 109234207.
Step 3: 2-Methylmaleate <=> D-erythro-3-Methylmalate. 2-Methylmaleate + H2O <=> D-erythro-3-Methylmalate (R03898, EC 4.2.1.35). Catalysed by 3-isopropylmalate/(R)-2-methylmalate dehydratase large subunit: 109219614, 109232387, 109239310; 3-isopropylmalate/(R)-2-methylmalate dehydratase small subunit: 109234207.
Step 4: D-erythro-3-Methylmalate <=> 2-Oxobutanoate. 2-Oxobutanoate + CO2 + NADH + H+ <=> D-erythro-3-Methylmalate + NAD+ (R00994, EC 1.1.1.85). Catalysed by 3-isopropylmalate dehydrogenase: 109232991.

Reaction sequence 115 (genes listed for only part of it)
Step 1: D-Galactose <=> alpha-D-Galactose (R10619, EC 5.1.3.3). Catalysed by aldose 1-epimerase: 109206609, 109206618, 109206628, 109206637, 109206650, 109223954, 109227257, 109241601.
Step 2: alpha-D-Galactose <=> alpha-D-Galactose 1-phosphate. Reaction R01092. No gene is listed for this step.
Step 3: alpha-D-Galactose 1-phosphate + UDP-glucose <=> UDP-alpha-D-galactose + D-Glucose 1-phosphate. UDP-glucose + alpha-D-Galactose 1-phosphate <=> D-Glucose 1-phosphate + UDP-alpha-D-galactose (R00955, EC 2.7.7.12). Catalysed by UDPglucose--hexose-1-phosphate uridylyltransferase: 109223313.
Step 4: UDP-alpha-D-galactose <=> UDP-glucose. UDP-glucose <=> UDP-alpha-D-galactose (R00291, EC 5.1.3.2). Catalysed by UDP-glucose 4-epimerase: 109211731, 109239258, 109241184.

Reaction sequence 116 (genes listed for only part of it)
Step 1: Keratan sulfate <=> (Gal)2 (GlcNAc)2 (S)3. Reaction R07805. No gene is listed for this step.
Step 2: (Gal)2 (GlcNAc)2 (S)3 <=> (Gal)2 (GlcNAc)2 (S)2. Reaction R07806. No gene is listed for this step.
Step 3: (Gal)2 (GlcNAc)2 (S)2 <=> (Gal)1 (GlcNAc)2 (S)2. G01977 + H2O <=> G13073 + D-Galactose (R07807, EC 3.2.1.23). Catalysed by beta-galactosidase: 109209704.
Step 4: (Gal)1 (GlcNAc)2 (S)2 <=> (Gal)1 (GlcNAc)2 (S)1. Reaction R07808. No gene is listed for this step.
Step 5: (Gal)1 (GlcNAc)2 (S)1 <=> (Gal)1 (GlcNAc)1 (S)1. G13074 + H2O <=> G01391 + N-Acetyl-D-glucosamine (R07809, EC 3.2.1.52). Catalysed by hexosaminidase: 109225343, 109239392, 109239838.
- Alternative to steps 4-5: (Gal)1 (GlcNAc)2 (S)2 <=> (Gal)1 (GlcNAc)1 (S)1. G13073 + H2O <=> G01391 + N-Acetyl-D-glucosamine 6-sulfate (R07810, EC 3.2.1.52). Catalysed by hexosaminidase: 109225343, 109239392, 109239838.

Reaction sequence 117 (genes listed for only part of it)
Step 1: Betaine <=> N,N-Dimethylglycine. Reaction R13016. No gene is listed for this step.
Step 2: N,N-Dimethylglycine <=> Sarcosine. Reaction R01564 or R01565 or R13028. No gene is listed for this step.
Step 3: Sarcosine <=> Glycine. Sarcosine + H2O + Oxygen <=> Glycine + Formaldehyde + Hydrogen peroxide (R00610, EC 1.5.3.1). Catalysed by sarcosine oxidase / L-pipecolate oxidase: 109206437.
Step 4: Glycine <=> L-Serine. Reaction R00945 (109205248, 109206582, 109209412, 109216637, 109229387, 109235679, 109235697, 109236558, 109238547), as in step 6 of reaction sequence 14.
Step 5: L-Serine <=> Pyruvate. L-Serine <=> Pyruvate + Ammonia (R00220, EC 4.3.1.19). Catalysed by threonine dehydratase: 109214684, 109229701, 109233332.

Reaction sequence 118 (genes listed for only part of it)
Step 1: C22970 <=> C22971. C22970 + H2O <=> C22971 + Hexadecanoic acid (R13398, EC 3.-.-.-). Catalysed by GPI inositol-deacylase: 109207147.
Step 2: C22971 <=> C22963. C22971 + H2O <=> C22963 + Ethanolamine phosphate (R13399, EC 3.1.-.-). Catalysed by ethanolamine phosphate phosphodiesterase: 109213322.
Step 3: C22963 <=> C22964. C22963 + H2O <=> C22964 + Unsaturated fatty acid (R13394, EC 3.1.1.-). Catalysed by post-GPI attachment to proteins factor 3: 109208799, 109212572, 109225776, 109235696.
Step 4: C22964 <=> C22965. Reaction R13396. No gene is listed for this step.

Reaction sequence 119 (genes listed for only part of it)
Step 1: Choline <=> Choline phosphate. ATP + Choline <=> ADP + Choline phosphate (R01021, EC 2.7.1.32). Catalysed by choline/ethanolamine kinase: 109208934, 109236873, 109243716.
Step 2: Choline phosphate <=> CDP-choline. CTP + Choline phosphate <=> Diphosphate + CDP-choline (R01890, EC 2.7.7.15). Catalysed by choline-phosphate cytidylyltransferase: 109212676, 109213109.
Step 3: CDP-choline <=> Phosphatidylcholine. Reaction R01321. No gene is listed for this step.

Reaction sequence 120 (genes listed for only part of it)
Step 1: Phosphatidate <=> CDP-diacylglycerol. CTP + Phosphatidate <=> Diphosphate + CDP-diacylglycerol (R01799, EC 2.7.7.41). Catalysed by phosphatidate cytidylyltransferase: 109231920, 109232339, 109236438, 109237773.
Step 2: CDP-diacylglycerol <=> Phosphatidylserine. Reaction R01800. No gene is listed for this step.
Step 3: Phosphatidylserine <=> Phosphatidylethanolamine. Phosphatidylserine <=> Phosphatidylethanolamine + CO2 (R02055, EC 4.1.1.65). Catalysed by phosphatidylserine decarboxylase: 109213573, 109227177.

Reaction sequence 121
Step 1: Starch <=> D-Glucose 1-phosphate. Starch + Orthophosphate <=> Amylose + D-Glucose 1-phosphate (R02111, EC 2.4.1.1). Catalysed by glycogen phosphorylase: 109208722, 109212179, 109238209, 109244368; 4-alpha-glucanotransferase: 109229620, 109243810.
Step 2: D-Glucose 1-phosphate <=> D-Glucose 6-phosphate (R08639, EC 5.4.2.2). Catalysed by phosphoglucomutase: 109216770, 109229085, 109236830.

Reaction sequence 122
Step 1: p-Coumaroyl-CoA <=> Isoliquiritigenin. p-Coumaroyl-CoA + 3 Malonyl-CoA + NADPH + H+ <=> Isoliquiritigenin + 4 CoA + 3 CO2 + NADP+ + H2O (R06568, EC 2.3.1.170). Catalysed by chalcone synthase: 109207770, 109212385, 109215849, 109224243, 109227353.
Step 2: Isoliquiritigenin <=> Liquiritigenin (R06556, EC 5.5.1.6). Catalysed by chalcone isomerase: 109235542, 109238661.

Further reactions
- trans-Hex-2-enoyl-CoA <=> Hexanoyl-CoA. trans-Hex-2-enoyl-CoA + NADPH + H+ <=> Hexanoyl-CoA + NADP+ (R06985, EC 1.3.1.38). Catalysed by mitochondrial enoyl-[acyl-carrier protein] reductase / trans-2-enoyl-CoA reductase: 109235173, 109235174, 109235821.
- trans-Oct-2-enoyl-CoA <=> Octanoyl-CoA. Octanoyl-CoA + NADP+ <=> trans-Oct-2-enoyl-CoA + NADPH + H+ (R03776, EC 1.3.1.38). Catalysed by mitochondrial enoyl-[acyl-carrier protein] reductase / trans-2-enoyl-CoA reductase: 109235173, 109235174, 109235821.
- trans-Dec-2-enoyl-CoA <=> Decanoyl-CoA. Decanoyl-CoA + NADP+ <=> trans-Dec-2-enoyl-CoA + NADPH + H+ (R04753, EC 1.3.1.38). Catalysed by mitochondrial enoyl-[acyl-carrier protein] reductase / trans-2-enoyl-CoA reductase: 109235173, 109235174, 109235821.
- 2-trans-Dodecenoyl-CoA <=> Lauroyl-CoA. Lauroyl-CoA + NADP+ <=> 2-trans-Dodecenoyl-CoA + NADPH + H+ (R03856, EC 1.3.1.38). Catalysed by mitochondrial enoyl-[acyl-carrier protein] reductase / trans-2-enoyl-CoA reductase: 109235173, 109235174, 109235821.

Name of this pathway: Metabolic pathways - Nicotiana attenuata (coyote tobacco)
KEGG pathway nau01100
